A KEGG organism pathway
Organism: Streptomyces sp. Go-475 (Prokaryotes > Bacteria > Actinomycetota > Streptomyces)
Projected from a reference pathway through KEGG orthologs, so not all of it need apply to this organism.
Only part of this genome's gene assignments is listed here.

Reactions
* Propenoyl-CoA <=> 3-Hydroxypropionyl-CoA. 3-Hydroxypropionyl-CoA <=> Propenoyl-CoA + H2O (R03045, EC 4.2.1.17). Catalysed by 3-hydroxyacyl-CoA dehydrogenase / enoyl-CoA hydratase / 3-hydroxybutyryl-CoA epimerase: fadJ2 (C1703_34245).
* 3-Oxopropanoate => Acetyl-CoA. 3-Oxopropanoate + CoA + NAD+ <=> Acetyl-CoA + CO2 + NADH + H+ (R00705, EC 1.2.1.18, 1.2.1.27). Catalysed by malonate-semialdehyde dehydrogenase (acetylating) / methylmalonate-semialdehyde dehydrogenase: mmsA1 (C1703_13480).
* 3-Oxopropanoate => Acetyl-CoA. 3-Oxopropanoate + CoA + NADP+ <=> Acetyl-CoA + CO2 + NADPH + H+ (R00706, EC 1.2.1.18). Catalysed by malonate-semialdehyde dehydrogenase (acetylating) / methylmalonate-semialdehyde dehydrogenase: mmsA1.
* beta-Alanine <=> 3-Oxopropanoate. beta-Alanine + 2-Oxoglutarate <=> 3-Oxopropanoate + L-Glutamate (R00908, EC 2.6.1.19). Catalysed by 4-aminobutyrate aminotransferase: davT1 (C1703_02230), argD2 (C1703_32715); 4-aminobutyrate aminotransferase / (S)-3-amino-2-methylpropionate transaminase / 5-aminovalerate transaminase: gabT (C1703_28655).
* beta-Alanine => Pantothenate. ATP + (R)-Pantoate + beta-Alanine <=> AMP + Diphosphate + Pantothenate (R02473, EC 6.3.2.1). Catalysed by pantoate--beta-alanine ligase: panC (C1703_22210).
* L-Aspartate => beta-Alanine. L-Aspartate <=> beta-Alanine + CO2 (R00489, EC 4.1.1.11, 4.1.1.15). Catalysed by aspartate 1-decarboxylase: panD2 (C1703_35045); glutamate decarboxylase: gadB (C1703_22055).
* 3-Ureidopropionate <=> beta-Alanine. 3-Ureidopropionate + H2O <=> beta-Alanine + CO2 + Ammonia (R00905, EC 3.5.1.6). Catalysed by beta-ureidopropionase / N-carbamoyl-L-amino-acid hydrolase: amaB (C1703_15565).
* 1,3-Diaminopropane => 3-Aminopropanal. 1,3-Diaminopropane + Oxygen + H2O <=> 3-Aminopropanal + Ammonia + Hydrogen peroxide (R03139, EC 1.4.3.21). Catalysed by primary-amine oxidase: maoI (C1703_30935).

This pathway is beta-Alanine metabolism - Streptomyces sp. Go-475.
KEGG pathway stpg00410
Class: Metabolism > Metabolism of other amino acids
